De Novo Triacylglycerol Biosynthesis TG(16:0/i-17:0/i-17:0) (SMP0085753, PW086772)

Organism: Caenorhabditis elegans
Category: Metabolite Pathway / Metabolic

Description
A triglyceride (TG, triacylglycerol, TAG, or triacylglyceride) is an ester derived from glycerol and three fatty acids. Triglycerides are the main constituents of body fat in humans and other animals, as well as vegetable fat (Wikipedia). De novo biosynthesis of triglycerides is also known as the phosphatidic acid pathway. All membrane-localized enzymes are coloured dark green in the image. First, dihydroxyacetone phosphate (or glycerone phosphate) from glycolysis is used by the cytoplasmic enzyme glycerol-3-phosphate dehydrogenase [NAD(+)] to synthesize sn-glycerol 3-phosphate. Second, the mitochondrial outer membrane enzyme glycerol-3-phosphate acyltransferase esterifies an acyl-group to the sn-1 position of sn-glycerol 3-phosphate to form 1-acyl-sn-glycerol 3-phosphate (lysophosphatidic acid or LPA). The next three steps are localized to the endoplasmic reticulum membrane. The enzyme 1-acyl-sn-glycerol-3-phosphate acyltransferase converts LPA into phosphatidic acid (1,2-diacyl-sn-glycerol 3-phosphate) by esterifying an acyl-group to the sn-2 position of the glycerol backbone. Next, phosphatidate phosphatase catalyzes the conversion of phosphatidic acid into diacylglycerol. Last, the enzyme diacylglycerol O-acyltransferase synthesizes triacylglycerol from diacylglycerol and a fatty acyl-CoA.

Reactions
1. NADH + Dihydroxyacetone phosphate + Hydrogen Ion => NAD + Glycerol 3-phosphate; catalyst: Glycerol-3-phosphate dehydrogenase [NAD(+)], cytoplasmic (gpdh-2)
2. Palmityl-CoA + Glycerol 3-phosphate => Coenzyme A + LPA(16:0/0:0); catalyst: Probable glycerol-3-phosphate acyltransferase, mitochondrial (acl-6)
3. Transport: LPA(16:0/0:0) [Mitochondrial Outer Membrane] => LPA(16:0/0:0) [Endoplasmic Reticulum Membrane]
4. Isoheptadecanoyl-CoA + LPA(16:0/0:0) => Coenzyme A + PA(16:0/i-17:0); catalyst: Putative 1-acyl-sn-glycerol-3-phosphate acyltransferase acl-1 (acl-1)
5. Water + PA(16:0/i-17:0) => DG(16:0/i-17:0/0:0) + Phosphate; catalyst: LiPIN (Mammalian lipodystrophy associated) homolog (lpin-1)
6. DG(16:0/i-17:0/0:0) + Isoheptadecanoyl-CoA => TG(16:0/i-17:0/i-17:0) + Coenzyme A; catalyst: O-acyltransferase (mboa-2)

Linked pathways
Glycolysis via Dihydroxyacetone phosphate

Proteins
Probable glycerol-3-phosphate dehydrogenase 2 (gpdh-2, P34517); O-acyltransferase (mboa-2, Q9NCE1); LiPIN (Mammalian lipodystrophy associated) homolog (lpin-1, Q9XXT5); Putative 1-acyl-sn-glycerol-3-phosphate acyltransferase acl-1 (acl-1, Q93841); Probable glycerol-3-phosphate acyltransferase, mitochondrial (acl-6, Q22949)

Metabolites
Coenzyme A; DG(16:0/i-17:0/0:0); Dihydroxyacetone phosphate; Glycerol 3-phosphate; Hydrogen Ion; Isoheptadecanoyl-CoA; LPA(16:0/0:0); NAD; NADH; PA(16:0/i-17:0); Palmityl-CoA; Phosphate; TG(16:0/i-17:0/i-17:0); Water

References
PMID 8944226, PMID 28978773, PMID 26121959, PMID 7906398, PMID 9851916, PMID 11171173